Lactobacillus similis DSM 23365 = JCM 2765 (Tjmoutinho/Lactobacillus): Geraniol degradation
Organism: Secundilactobacillus similis DSM 23365 = JCM 2765
4 reactions and 5 genes.
The model file names no subsystems; reactions are grouped by the subsystem or pathway that their identifiers have in BiGG, VMH, KEGG or MetaCyc, so a group may be only a fragment of its pathway.

reaction | equation | compartment | EC | gene rule | PMID
rxn07875 | H2O + NAD + Geranial <-> NADH + 2 H+ + Geranic acid | cytosol | 1.2.1.-, 1.2.1.86 | 1423804_._3_._peg_._2449 | -
rxn07876 | H2O + NAD + (R)-(+)-Citronellal <-> NADH + 2 H+ + Citronellate | cytosol | 1.2.1.- | 1423804_._3_._peg_._2449 | -
rxn07885 | H2O + NAD + (S)-(-)-Citronellal <-> NADH + 2 H+ + Citronellate | cytosol | 1.2.1.- | 1423804_._3_._peg_._2449 | -
3-hydroxy-5-methylhex-4-enoyl-CoA:NAD+ oxidoreductase | NAD + 3-Hydroxy-5-methylhex-4-enoyl-CoA <-> NADH + H+ + 5-Methyl-3-oxo-4-hexenoyl-CoA | cytosol | 1.1.1.35 | 1423804_._3_._peg_._1332 or 1423804_._3_._peg_._2197 or 1423804_._3_._peg_._304 or 1423804_._3_._peg_._3654 | -

Genes: 1423804_._3_._peg_._2449, 1423804_._3_._peg_._1332, 1423804_._3_._peg_._2197, 1423804_._3_._peg_._304, 1423804_._3_._peg_._3654